1697787.0 (lanl/friendlyNets): Phenylalanine metabolism
Organism: Clostridia bacterium UC5.1-1D10
5 reactions and 14 genes.
The model file names no subsystems; reactions are grouped by the subsystem or pathway that their identifiers have in BiGG, VMH, KEGG or MetaCyc, so a group may be only a fragment of its pathway.

- Acetaldehyde + NAD + CoA <=> NADH + Acetyl-CoA + H+ in the cytosol. acetaldehyde:NAD+ oxidoreductase (CoA-acetylating) (EC 1.2.1.10), encoded by MCX7920479.1 or MCX7922308.1 or MCX7920694.1 or MCX7920479.1 or MCX7920694.1.
- PACT + ATP + CoA => Phenylacetyl-CoA + PPi + AMP + 2 H+ in the cytosol. Phenylacetate:CoA ligase (EC 6.2.1.30), encoded by MCX7922090.1.
- (3S)-3-Hydroxyadipyl-CoA + NAD + 4 H+ <=> 3-Oxoadipyl-CoA + NADH in the cytosol. (S)-3-hydroxyacyl-CoA:NAD+ oxidoreductase (EC 1.1.1.157, 1.1.1.35), encoded by MCX7922137.1 or MCX7920662.1.
- Pyruvate + Acetaldehyde <=> 4-Hydroxy-2-oxovalerate in the cytosol. 4-hydroxy-2-oxopentanoate pyruvate-lyase (acetaldehyde-forming) (EC 4.1.3.39), encoded by MCX7920748.1.
- 2-Oxoglutarate + L-Phenylalanine <=> L-Glutamate + Phenylpyruvate in the cytosol. L-Phenylalanine:2-oxoglutarate aminotransferase (EC 2.6.1.1, 2.6.1.5, 2.6.1.57), encoded by MCX7924028.1 or MCX7924054.1 or MCX7921985.1 or MCX7922180.1 or MCX7922324.1 or MCX7921878.1 or MCX7923686.1 or MCX7921878.1.